# Cardiolipin Biosynthesis CL(13:0/13:0/a-13:0/22:0) (SMP0665749)

Organism: Rattus norvegicus
Category: Metabolite Pathway / Metabolic
Propagated by homology from SMP0225246

## Summary
Cardiolipin (CL) is an important component of the inner mitochondrial membrane where it constitutes about 20% of the total lipid composition. It is essential for the optimal function of numerous enzymes that are involved in mitochondrial energy metabolism (Wikipedia). Cardiolipin biosynthesis occurs mainly in the mitochondria, but there also exists an alternative synthesis route for CDP-diacylglycerol that takes place in the endoplasmic reticulum. This second route may supplement this pathway. All membrane-localized enzymes are coloured dark green in the image. First, dihydroxyacetone phosphate (or glycerone phosphate) from glycolysis is used by the cytosolic enzyme glycerol-3-phosphate dehydrogenase [NAD(+)] to synthesize sn-glycerol 3-phosphate. Second, the mitochondrial outer membrane enzyme glycerol-3-phosphate acyltransferase esterifies an acyl-group to the sn-1 position of sn-glycerol 3-phosphate to form 1-acyl-sn-glycerol 3-phosphate (lysophosphatidic acid or LPA). Third, the enzyme 1-acyl-sn-glycerol-3-phosphate acyltransferase converts LPA into phosphatidic acid (PA or 1,2-diacyl-sn-glycerol 3-phosphate) by esterifying an acyl-group to the sn-2 position of the glycerol backbone. PA is then transferred to the inner mitochondrial membrane to continue cardiolipin synthesis. Fourth, magnesium-dependent phosphatidate cytidylyltransferase catalyzes the conversion of PA into CDP-diacylglycerol. Fifth, CDP-diacylglycerol--glycerol-3-phosphate 3-phosphatidyltransferase synthesizes phosphatidylglycerophosphate (PGP). Sixth, phosphatidylglycerophosphatase and protein-tyrosine phosphatase dephosphorylates PGP to form phosphatidylglycerol (PG). Last, cardiolipin synthase catalyzes the synthesis of cardiolipin by transferring a phosphatidyl group from a second CDP-diacylglycerol to PG. It requires a divalent metal cation cofactor.

## References
PMID 15057822, PMID 22673903, PMID 15489334, PMID 15632090